AGORA2 Salmonella enterica subsp enterica serovar Paratyphi A str ATCC 9150: Peptide metabolism
Organism: Salmonella enterica subsp enterica serovar Paratyphi A str ATCC 9150
18 reactions and 8 genes.

- L-alanyl-L-aspartate + H2O <-> L-alanine + L-aspartate in the cytosol. Hydrolysis of L-alanyl-L-aspartate (EC 3.4.11.23), encoded by (SEEPA511_RS18180 or WP_001018214.1) or SEEPA511_RS19950 or SEEPA511_RS09910 or SEEPA511_RS06425 or SEEPA511_RS08955 or SEEPA511_RS17625 or (SEEPA511_RS08955 or SEEPA511_RS19715).
- L-alanyl-L-glutamine + H2O <-> L-alanine + L-glutamine in the cytosol. Hydrolysis of L-alanyl-L-glutamine (EC 3.4.11.23), encoded by (WP_001018214.1 or SEEPA511_RS18180) or SEEPA511_RS19950 or SEEPA511_RS09910 or SEEPA511_RS06425 or SEEPA511_RS08955 or SEEPA511_RS17625 or (SEEPA511_RS08955 or SEEPA511_RS19715).
- L-alanyl-L-glutamate + H2O <-> L-alanine + L-glutamate in the cytosol. Hydrolysis of L-alanyl-L-glutamate (EC 3.4.11.23), encoded by (SEEPA511_RS18180 or WP_001018214.1) or SEEPA511_RS19950 or SEEPA511_RS09910 or SEEPA511_RS06425 or SEEPA511_RS08955 or SEEPA511_RS17625 or (SEEPA511_RS19715 or SEEPA511_RS08955).
- L-alanylglycine + H2O <-> L-alanine + Glycine in the cytosol. Hydrolysis of L-alanylglycine (EC 3.4.11.23), encoded by (WP_001018214.1 or SEEPA511_RS18180) or SEEPA511_RS19950 or SEEPA511_RS09910 or SEEPA511_RS06425 or SEEPA511_RS08955 or SEEPA511_RS17625 or (SEEPA511_RS08955 or SEEPA511_RS19715).
- L-alanyl-L-histidine + H2O <-> L-alanine + L-histidine in the cytosol. Hydrolysis of L-alanyl-L-histidine (EC 3.4.11.23), encoded by (SEEPA511_RS18180 or WP_001018214.1) or SEEPA511_RS19950 or SEEPA511_RS09910 or SEEPA511_RS06425 or SEEPA511_RS08955 or SEEPA511_RS17625 or (SEEPA511_RS08955 or SEEPA511_RS19715).
- L-alanyl-L-leucine + H2O <-> L-alanine + L-leucine in the cytosol. Hydrolysis of L-alanyl-L-leucine (EC 3.4.11.23), encoded by (SEEPA511_RS18180 or WP_001018214.1) or SEEPA511_RS19950 or SEEPA511_RS09910 or SEEPA511_RS06425 or SEEPA511_RS08955 or SEEPA511_RS17625 or (SEEPA511_RS19715 or SEEPA511_RS08955).
- L-alanyl-L-threonine + H2O <-> L-alanine + L-threonine in the cytosol. Hydrolysis of L-alanyl-L-threonine (EC 3.4.11.23), encoded by (WP_001018214.1 or SEEPA511_RS18180) or SEEPA511_RS19950 or SEEPA511_RS09910 or SEEPA511_RS06425 or SEEPA511_RS08955 or SEEPA511_RS17625 or (SEEPA511_RS08955 or SEEPA511_RS19715).
- H2O + L-methionyl-L-alanine <-> L-alanine + L-methionine in the cytosol. Hydrolysis of L-methionyl-L-alanine (EC 3.4.11.23), encoded by (SEEPA511_RS18180 or WP_001018214.1) or SEEPA511_RS19950 or SEEPA511_RS09910 or SEEPA511_RS06425 or SEEPA511_RS08955 or SEEPA511_RS17625 or (SEEPA511_RS08955 or SEEPA511_RS19715).
- Glycyl-L-methionine + H2O <-> Glycine + L-methionine in the cytosol. Hydrolysis of Glycyl-L-methionine (EC 3.4.11.23), encoded by (WP_001018214.1 or SEEPA511_RS18180) or SEEPA511_RS19950 or SEEPA511_RS09910 or SEEPA511_RS06425 or SEEPA511_RS08955 or SEEPA511_RS17625 or (SEEPA511_RS19715 or SEEPA511_RS08955).
- Glycyl-L-asparagine + H2O <-> L-asparagine + Glycine in the cytosol. Hydrolysis of Glycyl-L-asparagine (EC 3.4.11.23), encoded by (SEEPA511_RS18180 or WP_001018214.1) or SEEPA511_RS19950 or SEEPA511_RS09910 or SEEPA511_RS06425 or SEEPA511_RS08955 or SEEPA511_RS17625 or (SEEPA511_RS19715 or SEEPA511_RS08955).
- Glycyl-L-aspartate + H2O <-> L-aspartate + Glycine in the cytosol. Hydrolysis of Glycyl-L-aspartate (EC 3.4.11.23), encoded by (SEEPA511_RS18180 or WP_001018214.1) or SEEPA511_RS19950 or SEEPA511_RS09910 or SEEPA511_RS06425 or SEEPA511_RS08955 or SEEPA511_RS17625 or (SEEPA511_RS19715 or SEEPA511_RS08955).
- Glycyl-L-glutamine + H2O <-> L-glutamine + Glycine in the cytosol. Hydrolysis of Glycyl-L-glutamine (EC 3.4.11.23), encoded by (WP_001018214.1 or SEEPA511_RS18180) or SEEPA511_RS19950 or SEEPA511_RS09910 or SEEPA511_RS06425 or SEEPA511_RS08955 or SEEPA511_RS17625 or (SEEPA511_RS08955 or SEEPA511_RS19715).
- Glycyl-L-glutamate + H2O <-> L-glutamate + Glycine in the cytosol. Hydrolysis of Glycyl-L-glutamate (EC 3.4.11.23), encoded by (WP_001018214.1 or SEEPA511_RS18180) or SEEPA511_RS19950 or SEEPA511_RS09910 or SEEPA511_RS06425 or SEEPA511_RS08955 or SEEPA511_RS17625 or (SEEPA511_RS08955 or SEEPA511_RS19715).
- Glycylleucine + H2O <-> Glycine + L-leucine in the cytosol. Hydrolysis of Glycylleucine (EC 3.4.11.2), encoded by (SEEPA511_RS18180 or WP_001018214.1) or SEEPA511_RS19950 or SEEPA511_RS09910 or SEEPA511_RS06425 or SEEPA511_RS08955 or SEEPA511_RS17625 or (SEEPA511_RS08955 or SEEPA511_RS19715).
- Glycylphenylalanine + H2O <-> Glycine + L-phenylalanine in the cytosol. Hydrolysis of Glycylphenylalanine (EC 3.4.11.2), encoded by (WP_001018214.1 or SEEPA511_RS18180) or SEEPA511_RS19950 or SEEPA511_RS09910 or SEEPA511_RS06425 or SEEPA511_RS08955 or SEEPA511_RS17625 or (SEEPA511_RS08955 or SEEPA511_RS19715).
- Glycylproline + H2O <-> Glycine + L-proline in the cytosol. Hydrolysis of Prolylglycine (EC 3.4.13.18), encoded by (SEEPA511_RS18180 or WP_001018214.1) or SEEPA511_RS19950 or SEEPA511_RS09910 or SEEPA511_RS06425 or SEEPA511_RS08955 or SEEPA511_RS17625 or (SEEPA511_RS19715 or SEEPA511_RS08955).
- Glycyl-L-tyrosine + H2O <-> Glycine + L-tyrosine in the cytosol. Hydrolysis of Glycyl-L-tyrosine (EC 3.4.11.23), encoded by (WP_001018214.1 or SEEPA511_RS18180) or SEEPA511_RS19950 or SEEPA511_RS09910 or SEEPA511_RS06425 or SEEPA511_RS08955 or SEEPA511_RS17625 or (SEEPA511_RS19715 or SEEPA511_RS08955).
- Gly-Cys + H2O -> L-cysteine + Glycine in the cytosol. Gly-Cys aminopeptidase, encoded by (WP_001018214.1 or SEEPA511_RS18180) or SEEPA511_RS19950 or SEEPA511_RS09910 or SEEPA511_RS06425 or SEEPA511_RS08955 or SEEPA511_RS17625 or (SEEPA511_RS19715 or SEEPA511_RS08955).